One subsystem of iEcDH1_1363 (pascalaldo/bigg_models_data), a genome-scale metabolic model of an organism or community that the file does not name: 134 reactions and 53 genes.

- Acetoacetyl-ACP + NADPH + H+ <-> (3R)-3-Hydroxyacyl-[acyl-carrier protein] + NADP+ in the cytosol. 3-oxoacyl-[acyl-carrier-protein] reductase (n-C4:0) (EC 1.1.1.100), encoded by EcDH1_2554.
- (3R)-3-Hydroxyacyl-[acyl-carrier protein] -> H2O + But-2-enoyl-[acyl-carrier protein] in the cytosol. 3-hydroxyacyl-[acyl-carrier-protein] dehydratase (n-C4:0) (EC 4.2.1.58), encoded by EcDH1_2689 or fabZ.
- NADH + But-2-enoyl-[acyl-carrier protein] + H+ -> NAD+ + Butyryl-ACP (n-C4:0ACP) in the cytosol. enoyl-[acyl-carrier-protein] reductase (NADH) (n-C4:0) (EC 2.3.1.-), encoded by EcDH1_2358.
- Butyryl-ACP (n-C4:0ACP) + H+ + Malonyl-[acyl-carrier protein] -> 3-Oxohexanoyl-[acyl-carrier protein] + acyl carrier protein + CO2 in the cytosol. 3-oxoacyl-[acyl-carrier-protein] synthase (n-C6:0) (EC 2.3.1.86), encoded by EcDH1_2552 or EcDH1_1333.
- 3-Oxohexanoyl-[acyl-carrier protein] + NADPH + H+ <-> NADP+ + (R)-3-Hydroxyhexanoyl-[acyl-carrier protein] in the cytosol. 3-oxoacyl-[acyl-carrier-protein] reductase (n-C6:0) (EC 1.1.1.100, 2.3.1.-, 2.3.1.85), encoded by EcDH1_2554.
- (R)-3-Hydroxyhexanoyl-[acyl-carrier protein] -> H2O + trans-Hex-2-enoyl-[acyl-carrier protein] in the cytosol. 3-hydroxyacyl-[acyl-carrier-protein] dehydratase (n-C6:0) (EC 2.3.1.-, 2.3.1.85, 2.3.1.86), encoded by EcDH1_2689 or fabZ.
- NADH + trans-Hex-2-enoyl-[acyl-carrier protein] + H+ -> NAD+ + Hexanoyl-ACP (n-C6:0ACP) in the cytosol. enoyl-[acyl-carrier-protein] reductase (NADH) (n-C6:0) (EC 2.3.1.-), encoded by EcDH1_2358.
- Hexanoyl-ACP (n-C6:0ACP) + H+ + Malonyl-[acyl-carrier protein] -> 3-Oxooctanoyl-[acyl-carrier protein] + acyl carrier protein + CO2 in the cytosol. 3-oxoacyl-[acyl-carrier-protein] synthase (n-C8:0) (EC 2.3.1.86), encoded by EcDH1_1333 or EcDH1_2552.
- 3-Oxooctanoyl-[acyl-carrier protein] + NADPH + H+ <-> (R)-3-Hydroxyoctanoyl-[acyl-carrier protein] + NADP+ in the cytosol. 3-oxoacyl-[acyl-carrier-protein] reductase (n-C8:0) (EC 1.1.1.100, 2.3.1.-, 2.3.1.85), encoded by EcDH1_2554.
- (R)-3-Hydroxyoctanoyl-[acyl-carrier protein] -> H2O + trans-Oct-2-enoyl-[acyl-carrier protein] in the cytosol. 3-hydroxyacyl-[acyl-carrier-protein] dehydratase (n-C8:0) (EC 2.3.1.-, 2.3.1.85, 2.3.1.86), encoded by EcDH1_2689 or fabZ.
- NADH + trans-Oct-2-enoyl-[acyl-carrier protein] + H+ -> Octanoyl-ACP (n-C8:0ACP) + NAD+ in the cytosol. enoyl-[acyl-carrier-protein] reductase (NADH) (n-C8:0) (EC 2.3.1.-), encoded by EcDH1_2358.
- Octanoyl-ACP (n-C8:0ACP) + H+ + Malonyl-[acyl-carrier protein] -> acyl carrier protein + CO2 + 3-Oxodecanoyl-[acyl-carrier protein] in the cytosol. 3-oxoacyl-[acyl-carrier-protein] synthase (n-C10:0) (EC 2.3.1.86), encoded by EcDH1_1333 or EcDH1_2552.
- NADPH + H+ + 3-Oxodecanoyl-[acyl-carrier protein] <-> (R)-3-Hydroxydecanoyl-[acyl-carrier protein] + NADP+ in the cytosol. 3-oxoacyl-[acyl-carrier-protein] reductase (n-C10:0) (EC 1.1.1.100, 2.3.1.-, 2.3.1.85), encoded by EcDH1_2554.
- (R)-3-Hydroxydecanoyl-[acyl-carrier protein] -> H2O + trans-Dec-2-enoyl-[acyl-carrier protein] in the cytosol. 3-hydroxyacyl-[acyl-carrier-protein] dehydratase (n-C10:0) (EC 2.3.1.-, 2.3.1.85, 2.3.1.86), encoded by EcDH1_2689 or fabZ.
- trans-Dec-2-enoyl-[acyl-carrier protein] + NADH + H+ -> NAD+ + Decanoyl-ACP (n-C10:0ACP) in the cytosol. enoyl-[acyl-carrier-protein] reductase (NADH) (n-C10:0) (EC 2.3.1.-), encoded by EcDH1_2358.
- H+ + Malonyl-[acyl-carrier protein] + Decanoyl-ACP (n-C10:0ACP) -> 3-Oxododecanoyl-[acyl-carrier protein] + acyl carrier protein + CO2 in the cytosol. 3-oxoacyl-[acyl-carrier-protein] synthase (n-C12:0) (EC 2.3.1.86), encoded by EcDH1_2552 or EcDH1_1333.
- 3-Oxododecanoyl-[acyl-carrier protein] + NADPH + H+ <-> NADP+ + (R)-3-Hydroxydodecanoyl-[acyl-carrier protein] in the cytosol. 3-oxoacyl-[acyl-carrier-protein] reductase (n-C12:0) (EC 1.1.1.100, 2.3.1.-, 2.3.1.85), encoded by EcDH1_2554.
- (R)-3-Hydroxydodecanoyl-[acyl-carrier protein] -> H2O + trans-Dodec-2-enoyl-[acyl-carrier protein] in the cytosol. 3-hydroxyacyl-[acyl-carrier-protein] dehydratase (n-C12:0) (EC 2.3.1.-, 2.3.1.85, 2.3.1.86), encoded by fabZ or EcDH1_2689.
- trans-Dodec-2-enoyl-[acyl-carrier protein] + NADH + H+ -> NAD+ + Dodecanoyl-ACP (n-C12:0ACP) in the cytosol. enoyl-[acyl-carrier-protein] reductase (NADH) (n-C12:0) (EC 2.3.1.-), encoded by EcDH1_2358.
- Dodecanoyl-ACP (n-C12:0ACP) + H+ + Malonyl-[acyl-carrier protein] -> 3-Oxotetradecanoyl-[acyl-carrier protein] + acyl carrier protein + CO2 in the cytosol. 3-oxoacyl-[acyl-carrier-protein] synthase (n-C14:0) (EC 2.3.1.86), encoded by EcDH1_1333 or EcDH1_2552.
- 3-Oxotetradecanoyl-[acyl-carrier protein] + NADPH + H+ <-> NADP+ + (R)-3-Hydroxytetradecanoyl-[acyl-carrier protein] in the cytosol. 3-oxoacyl-[acyl-carrier-protein] reductase (n-C14:0) (EC 1.1.1.100, 2.3.1.-, 2.3.1.85), encoded by EcDH1_2554.
- (R)-3-Hydroxytetradecanoyl-[acyl-carrier protein] -> H2O + trans-Tetradec-2-enoyl-[acyl-carrier protein] in the cytosol. 3-hydroxyacyl-[acyl-carrier-protein] dehydratase (n-C14:0) (EC 2.3.1.-, 2.3.1.85, 2.3.1.86), encoded by EcDH1_2689 or fabZ.
- NADH + trans-Tetradec-2-enoyl-[acyl-carrier protein] + H+ -> Myristoyl-ACP (n-C14:0ACP) + NAD+ in the cytosol. enoyl-[acyl-carrier-protein] reductase (NADH) (n-C14:0) (EC 2.3.1.-), encoded by EcDH1_2358.
- Myristoyl-ACP (n-C14:0ACP) + H+ + Malonyl-[acyl-carrier protein] -> acyl carrier protein + CO2 + 3-Oxohexadecanoyl-[acyl-carrier protein] in the cytosol. 3-oxoacyl-[acyl-carrier-protein] synthase (n-C16:0) (EC 2.3.1.86), encoded by EcDH1_1333 or EcDH1_2552.
- NADPH + H+ + 3-Oxohexadecanoyl-[acyl-carrier protein] <-> NADP+ + R-3-hydroxypalmitoyl-[acyl-carrier protein] in the cytosol. 3-oxoacyl-[acyl-carrier-protein] reductase (n-C16:0) (EC 1.1.1.100, 2.3.1.-, 2.3.1.85), encoded by EcDH1_2554.
- R-3-hydroxypalmitoyl-[acyl-carrier protein] -> H2O + trans-Hexadec-2-enoyl-[acyl-carrier protein] in the cytosol. 3-hydroxyacyl-[acyl-carrier-protein] dehydratase (n-C16:0) (EC 2.3.1.-, 2.3.1.85, 2.3.1.86), encoded by EcDH1_2689 or fabZ.
- NADH + trans-Hexadec-2-enoyl-[acyl-carrier protein] + H+ -> Palmitoyl-ACP (n-C16:0ACP) + NAD+ in the cytosol. enoyl-[acyl-carrier-protein] reductase (NADH) (n-C16:0) (EC 1.3.1.9), encoded by EcDH1_2358.
- Palmitoyl-ACP (n-C16:0ACP) + H+ + Malonyl-[acyl-carrier protein] -> 3-Oxooctadecanoyl-[acyl-carrier protein] + acyl carrier protein + CO2 in the cytosol. 3-oxoacyl-[acyl-carrier-protein] synthase (n-C18:0) (EC 2.3.1.41), encoded by EcDH1_2552 or EcDH1_1333.
- 3-Oxooctadecanoyl-[acyl-carrier protein] + NADPH + H+ <-> NADP+ + (R)-3-Hydroxyoctadecanoyl-[acyl-carrier protein] in the cytosol. 3-oxoacyl-[acyl-carrier-protein] reductase (n-C18:0) (EC 1.1.1.100), encoded by EcDH1_2554.
- (R)-3-Hydroxyoctadecanoyl-[acyl-carrier protein] -> H2O + trans-octadec-2-enoyl-[acyl-carrier protein] in the cytosol. 3-hydroxyacyl-[acyl-carrier-protein] dehydratase (n-C18:0) (EC 2.3.1.-, 4.2.1.-, 4.2.1.61), encoded by EcDH1_2689 or fabZ.
- NADH + trans-octadec-2-enoyl-[acyl-carrier protein] + H+ -> NAD+ + Octadecanoyl-ACP (n-C18:0ACP) in the cytosol. enoyl-[acyl-carrier-protein] reductase (NADH) (n-C18:0) (EC 1.3.1.9), encoded by EcDH1_2358.
- trans-octadec-2-enoyl-[acyl-carrier protein] + NADPH + H+ -> NADP+ + Octadecanoyl-ACP (n-C18:0ACP) in the cytosol. enoyl-[acyl-carrier-protein] reductase (NADPH) (n-C18:0) (EC 1.3.1.10), encoded by EcDH1_2358.
- ATP + tetradecanoate (n-C14:0) + acyl carrier protein -> Myristoyl-ACP (n-C14:0ACP) + AMP + Diphosphate in the cytosol. acyl-[acyl-carrier-protein] synthetase (n-C14:0) (EC 6.2.1.20), encoded by EcDH1_0854 and EcDH1_2553.
- Myristoyl-ACP (n-C14:0ACP) + H2O -> acyl carrier protein + tetradecanoate (n-C14:0) + H+ in the cytosol. fatty-acyl-ACP hydrolase (EC 3.1.2.14), encoded by EcDH1_3205.
- acyl carrier protein + tetradecenoate (n-C14:1) + ATP -> AMP + cis-tetradec-7-enoyl-[acyl-carrier protein] (n-C14:1) + Diphosphate in the cytosol. acyl-[acyl-carrier-protein] synthetase  (n-C14:1) (EC 6.2.1.20), encoded by EcDH1_0854 and EcDH1_2553.
- cis-tetradec-7-enoyl-[acyl-carrier protein] (n-C14:1) + H+ + Malonyl-[acyl-carrier protein] -> acyl carrier protein + CO2 + 3-oxo-cis-palm-9-eoyl-[acyl-carrier protein] in the cytosol. 3-oxoacyl-[acyl-carrier-protein] synthase (n-C16:1) (EC 2.3.1.41), encoded by EcDH1_1333.
- NADPH + H+ + 3-oxo-cis-palm-9-eoyl-[acyl-carrier protein] -> NADP+ + (R)-3-hydroxy-cis-palm-9-eoyl-[acyl-carrier protein] in the cytosol. 3-oxoacyl-[acyl-carrier-protein] reductase (n-C16:1) (EC 1.1.1.100), encoded by EcDH1_2554.
- (R)-3-hydroxy-cis-palm-9-eoyl-[acyl-carrier protein] -> H2O + trans-3-cis-9-palmitoleoyl-[acyl-carrier protein] in the cytosol. 3-hydroxyacyl-[acyl-carrier-protein] dehydratase (n-C16:1) (EC 4.2.1.61), encoded by fabZ or EcDH1_2689.
- trans-3-cis-9-palmitoleoyl-[acyl-carrier protein] + NADH + H+ -> NAD+ + cis-hexadec-9-enoyl-[acyl-carrier protein] (n-C16:1) in the cytosol. enoyl-[acyl-carrier-protein] reductase (NADH) (n-C16:1) (EC 1.3.1.9), encoded by EcDH1_2358.
- cis-hexadec-9-enoyl-[acyl-carrier protein] (n-C16:1) + H+ + Malonyl-[acyl-carrier protein] -> 3-oxo-cis-vacc-11-enoyl-[acyl-carrier protein] + acyl carrier protein + CO2 in the cytosol. 3-oxoacyl-[acyl-carrier-protein] synthase (n-C18:1) (EC 2.3.1.179), encoded by EcDH1_2552.
- 3-oxo-cis-vacc-11-enoyl-[acyl-carrier protein] + NADPH + H+ -> NADP+ + (R)-3-hydroxy-cis-vacc-11-enoyl-[acyl-carrier protein] in the cytosol. 3-oxoacyl-[acyl-carrier-protein] reductase (n-C18:1) (EC 1.1.1.100), encoded by EcDH1_2554.
- (R)-3-hydroxy-cis-vacc-11-enoyl-[acyl-carrier protein] -> H2O + trans-3-cis-11-vacceoyl-[acyl-carrier protein] in the cytosol. 3-hydroxyacyl-[acyl-carrier-protein] dehydratase (n-C18:1) (EC 4.2.1.61), encoded by EcDH1_2689 or fabZ.
- NADH + trans-3-cis-11-vacceoyl-[acyl-carrier protein] + H+ -> NAD+ + cis-octadec-11-enoyl-[acyl-carrier protein] (n-C18:1) in the cytosol. enoyl-[acyl-carrier-protein] reductase (NADH) (n-C18:1) (EC 1.3.1.9), encoded by EcDH1_2358.
- trans-3-cis-11-vacceoyl-[acyl-carrier protein] + NADPH + H+ -> NADP+ + cis-octadec-11-enoyl-[acyl-carrier protein] (n-C18:1) in the cytosol. enoyl-[acyl-carrier-protein] reductase (NADPH) (n-C18:1) (EC 1.3.1.10), encoded by EcDH1_2358.
- Hexadecanoate (n-C16:0) + acyl carrier protein + ATP -> Palmitoyl-ACP (n-C16:0ACP) + AMP + Diphosphate in the cytosol. acyl-[acyl-carrier-protein] synthetase  (n-C16:0) (EC 6.2.1.20), encoded by EcDH1_0854 and EcDH1_2553.
- Palmitoyl-ACP (n-C16:0ACP) + H2O -> acyl carrier protein + Hexadecanoate (n-C16:0) + H+ in the cytosol. fatty-acyl-ACP hydrolase (EC 3.1.2.14), encoded by EcDH1_3205.
- Hexadecenoate (n-C16:1) + acyl carrier protein + ATP -> cis-hexadec-9-enoyl-[acyl-carrier protein] (n-C16:1) + AMP + Diphosphate in the cytosol. acyl-[acyl-carrier-protein] synthetase  (n-C16:1), encoded by EcDH1_0854 and EcDH1_2553.
- cis-hexadec-9-enoyl-[acyl-carrier protein] (n-C16:1) + H2O -> Hexadecenoate (n-C16:1) + acyl carrier protein + H+ in the cytosol. fatty-acyl-ACP hydrolase (EC 3.1.2.14), encoded by EcDH1_3205.
- octadecenoate (n-C18:1) + acyl carrier protein + ATP -> Diphosphate + AMP + cis-octadec-11-enoyl-[acyl-carrier protein] (n-C18:1) in the cytosol. acyl-[acyl-carrier-protein] synthetase  (n-C18:1), encoded by EcDH1_0854 and EcDH1_2553.
- octadecanoate (n-C18:0) + acyl carrier protein + ATP -> AMP + Octadecanoyl-ACP (n-C18:0ACP) + Diphosphate in the cytosol. acyl-[acyl-carrier-protein] synthetase  (n-C18:0) (EC 6.2.1.20), encoded by EcDH1_0854 and EcDH1_2553.
- acyl carrier protein + ATP + Dodecanoate (n-C12:0) -> Diphosphate + Dodecanoyl-ACP (n-C12:0ACP) + AMP in the cytosol. acyl-[acyl-carrier-protein] synthetase  (n-C12:0) (EC 6.2.1.), encoded by EcDH1_0854 and EcDH1_2553.
- Dodecanoyl-ACP (n-C12:0ACP) + H2O -> H+ + acyl carrier protein + Dodecanoate (n-C12:0) in the cytosol. fatty-acyl-ACP hydrolase (EC 3.1.2.21), encoded by EcDH1_3205.
- Decanoate (n-C10:0) + acyl carrier protein + ATP -> AMP + Decanoyl-ACP (n-C10:0ACP) + Diphosphate in the cytosol. acyl-[acyl-carrier-protein] synthetase  (n-C10:0) (EC 6.2.1.20), encoded by EcDH1_0854 and EcDH1_2553.
- H2O + Decanoyl-ACP (n-C10:0ACP) -> Decanoate (n-C10:0) + acyl carrier protein + H+ in the cytosol. fatty-acyl-ACP hydrolase (EC 3.1.2.21), encoded by EcDH1_3205.
- octanoate (n-C8:0) + ATP + acyl carrier protein -> AMP + Octanoyl-ACP (n-C8:0ACP) + Diphosphate in the cytosol. acyl-[acyl-carrier-protein] synthetase  (n-C8:0) (EC 6.2.1.), encoded by EcDH1_0854 and EcDH1_2553.
- Octanoyl-ACP (n-C8:0ACP) + H2O -> octanoate (n-C8:0) + acyl carrier protein + H+ in the cytosol. fatty-acyl-ACP hydrolase (EC 3.1.2.21), encoded by EcDH1_3205.
- trans-3-cis-9-palmitoleoyl-[acyl-carrier protein] + NADPH + H+ -> cis-hexadec-9-enoyl-[acyl-carrier protein] (n-C16:1) + NADP+ in the cytosol. enoyl-[acyl-carrier-protein] reductase (NADPH) (n-C16:1) (EC 1.3.1.10), encoded by EcDH1_2358.
- cis-tetradec-7-enoyl-[acyl-carrier protein] (n-C14:1) + H2O -> tetradecenoate (n-C14:1) + acyl carrier protein + H+ in the cytosol. fatty-acyl-ACP hydrolase (EC 3.1.2.14), encoded by EcDH1_3205.
- trans-Hexadec-2-enoyl-[acyl-carrier protein] + NADPH + H+ -> NADP+ + Palmitoyl-ACP (n-C16:0ACP) in the cytosol. enoyl-[acyl-carrier-protein] reductase (NADPH) (n-C16:0) (EC 1.3.1.10), encoded by EcDH1_2358.
- trans-Tetradec-2-enoyl-[acyl-carrier protein] + NADPH + H+ -> Myristoyl-ACP (n-C14:0ACP) + NADP+ in the cytosol. enoyl-[acyl-carrier-protein] reductase (NADPH) (n-C14:0) (EC 2.3.1.86), encoded by EcDH1_2358.
- H+ + NADPH + trans-Dodec-2-enoyl-[acyl-carrier protein] -> NADP+ + Dodecanoyl-ACP (n-C12:0ACP) in the cytosol. enoyl-[acyl-carrier-protein] reductase (NADPH) (n-C12:0) (EC 2.3.1.86), encoded by EcDH1_2358.
- trans-Dec-2-enoyl-[acyl-carrier protein] + NADPH + H+ -> NADP+ + Decanoyl-ACP (n-C10:0ACP) in the cytosol. enoyl-[acyl-carrier-protein] reductase (NADPH) (n-C10:0) (EC 2.3.1.86), encoded by EcDH1_2358.
- trans-Dec-2-enoyl-[acyl-carrier protein] <-> cis-dec-3-enoyl-[acyl-carrier protein] (n-C10:1) in the cytosol. trans-2-decenoyl-ACP isomerase, encoded by EcDH1_2689.
- cis-dec-3-enoyl-[acyl-carrier protein] (n-C10:1) + H+ + Malonyl-[acyl-carrier protein] -> acyl carrier protein + CO2 + 3-oxo-cis-dodec-5-enoyl-[acyl-carrier protein] in the cytosol. 3-oxoacyl-[acyl-carrier-protein] synthase (n-C12:1) (EC 2.3.1.41), encoded by EcDH1_1333.
- NADPH + H+ + 3-oxo-cis-dodec-5-enoyl-[acyl-carrier protein] -> NADP+ + (R)-3-hydroxy-cis-dodec-5-enoyl-[acyl-carrier protein] in the cytosol. 3-oxoacyl-[acyl-carrier-protein] reductase (n-C12:1) (EC 1.1.1.100), encoded by EcDH1_2554.
- (R)-3-hydroxy-cis-dodec-5-enoyl-[acyl-carrier protein] -> H2O + trans-3-cis-5-dodecenoyl-[acyl-carrier protein] in the cytosol. 3-hydroxyacyl-[acyl-carrier-protein] dehydratase (n-C12:1) (EC 4.2.1.61), encoded by fabZ or EcDH1_2689.
- NADH + trans-3-cis-5-dodecenoyl-[acyl-carrier protein] + H+ -> cis-dodec-5-enoyl-[acyl-carrier protein] (n-C12:1) + NAD+ in the cytosol. enoyl-[acyl-carrier-protein] reductase (NADH) (n-C12:1) (EC 1.3.1.9), encoded by EcDH1_2358.
- cis-dodec-5-enoyl-[acyl-carrier protein] (n-C12:1) + H+ + Malonyl-[acyl-carrier protein] -> acyl carrier protein + CO2 + 3-oxo-cis-myristol-7-eoyl-[acyl-carrier protein] in the cytosol. 3-oxoacyl-[acyl-carrier-protein] synthase (n-C14:1) (EC 2.3.1.41), encoded by EcDH1_1333.
- NADPH + 3-oxo-cis-myristol-7-eoyl-[acyl-carrier protein] + H+ -> (R)-3-hydroxy-cis-myristol-7-eoyl-[acyl-carrier protein] + NADP+ in the cytosol. 3-oxoacyl-[acyl-carrier-protein] reductase (n-C14:1) (EC 1.1.1.100), encoded by EcDH1_2554.
- (R)-3-hydroxy-cis-myristol-7-eoyl-[acyl-carrier protein] -> trans-3-cis-7-myristoleoyl-[acyl-carrier protein] + H2O in the cytosol. 3-hydroxyacyl-[acyl-carrier-protein] dehydratase (n-C14:1) (EC 4.2.1.61), encoded by EcDH1_2689 or fabZ.
- NADH + trans-3-cis-7-myristoleoyl-[acyl-carrier protein] + H+ -> cis-tetradec-7-enoyl-[acyl-carrier protein] (n-C14:1) + NAD+ in the cytosol. enoyl-[acyl-carrier-protein] reductase (NADH) (n-C14:1) (EC 1.3.1.9), encoded by EcDH1_2358.
- NADPH + trans-3-cis-7-myristoleoyl-[acyl-carrier protein] + H+ -> NADP+ + cis-tetradec-7-enoyl-[acyl-carrier protein] (n-C14:1) in the cytosol. enoyl-[acyl-carrier-protein] reductase (NADPH) (n-C14:1) (EC 1.3.1.10), encoded by EcDH1_2358.
- NADPH + trans-3-cis-5-dodecenoyl-[acyl-carrier protein] + H+ -> NADP+ + cis-dodec-5-enoyl-[acyl-carrier protein] (n-C12:1) in the cytosol. enoyl-[acyl-carrier-protein] reductase (NADPH) (n-C12:1) (EC 1.3.1.10), encoded by EcDH1_2358.
- NADPH + trans-Oct-2-enoyl-[acyl-carrier protein] + H+ -> NADP+ + Octanoyl-ACP (n-C8:0ACP) in the cytosol. enoyl-[acyl-carrier-protein] reductase (NADPH) (n-C8:0) (EC 2.3.1.86), encoded by EcDH1_2358.
- trans-Hex-2-enoyl-[acyl-carrier protein] + NADPH + H+ -> NADP+ + Hexanoyl-ACP (n-C6:0ACP) in the cytosol. enoyl-[acyl-carrier-protein] reductase (NADPH) (n-C6:0) (EC 2.3.1.86), encoded by EcDH1_2358.
- But-2-enoyl-[acyl-carrier protein] + NADPH + H+ -> NADP+ + Butyryl-ACP (n-C4:0ACP) in the cytosol. enoyl-[acyl-carrier-protein] reductase (NADPH) (n-C4:0) (EC 2.3.1.86), encoded by EcDH1_2358.
- ATP + 2 D-Alanine <-> D-Alanyl-D-alanine + Phosphate + H+ + ADP in the cytosol. D-alanine-D-alanine ligase (reversible) (EC 6.3.2.4), encoded by EcDH1_3227 or EcDH1_3508.
- D-Alanyl-D-alanine + ATP + UDP-N-acetylmuramoyl-L-alanyl-D-gamma-glutamyl-meso-2,6-diaminopimelate -> H+ + Phosphate + UDP-N-acetylmuramoyl-L-alanyl-D-glutamyl-meso-2,6-diaminopimeloyl-D-alanyl-D-alanine + ADP in the cytosol. UDP-N-acetylmuramoyl-L-alanyl-D-glutamyl-meso-2,6-diaminopimeloyl-D-alanyl-D-alanine synthetase (EC 6.3.2.10), encoded by EcDH1_3514.
- Undecaprenyl phosphate + UDP-N-acetylmuramoyl-L-alanyl-D-glutamyl-meso-2,6-diaminopimeloyl-D-alanyl-D-alanine -> UMP + Undecaprenyl-diphospho-N-acetylmuramoyl-L-alanyl-D-glutamyl-meso-2,6-diaminopimeloyl-D-alanyl-D-alanine in the cytosol. phospho-N-acetylmuramoyl-pentapeptide-transferase (meso-2,6-diaminopimelate) (EC 2.7.8.13), encoded by EcDH1_3513.
- Undecaprenyl-diphospho-N-acetylmuramoyl-L-alanyl-D-glutamyl-meso-2,6-diaminopimeloyl-D-alanyl-D-alanine + UDP-N-acetyl-D-glucosamine -> UDP + Undecaprenyl-diphospho-N-acetylmuramoyl-(N-acetylglucosamine)-L-ala-D-glu-meso-2,6-diaminopimeloyl-D-ala-D-ala + H+ in the cytosol. UDP-N-acetylglucosamine-N-acetylmuramyl-(pentapeptide)pyrophosphoryl-undecaprenol N-acetylglucosamine transferase (EC 2.4.1.227), encoded by EcDH1_3510.
- Ethanolamine -> Ammonium + Acetaldehyde in the cytosol. Ethanolamine ammonia-lyase (EC 4.3.1.7), encoded by EcDH1_1221 and EcDH1_1220.
- H+ [periplasm] + CoA [cytosol] + Decanoate (n-C10:0) [periplasm] + ATP [cytosol] -> AMP [cytosol] + H+ [cytosol] + Diphosphate [cytosol] + Decanoyl-CoA (n-C10:0CoA) [cytosol]. fatty-acid-CoA ligase (decanoate transport via vectoral Co-A coupling), encoded by EcDH1_1838 or EcDH1_1941.
- Decanoyl-CoA (n-C10:0CoA) + H2O -> H+ + CoA + Decanoate (n-C10:0) in the cytosol. fatty-acid-CoA thioesterase (decanoate) (EC 3.1.2.2), encoded by EcDH1_3157.
- H+ [periplasm] + CoA [cytosol] + ATP [cytosol] + Dodecanoate (n-C12:0) [periplasm] -> AMP [cytosol] + H+ [cytosol] + Diphosphate [cytosol] + Dodecanoyl-CoA (n-C12:0CoA) [cytosol]. fatty-acid-CoA ligase (dodecanoate transport via vectoral Co-A coupling), encoded by EcDH1_1941 or EcDH1_1838.
- H2O + Dodecanoyl-CoA (n-C12:0CoA) -> Dodecanoate (n-C12:0) + CoA + H+ in the cytosol. fatty-acid-CoA thioesterase (dodecanoate) (EC 3.1.2.2), encoded by EcDH1_3157.
- H+ [periplasm] + CoA [cytosol] + tetradecanoate (n-C14:0) [periplasm] + ATP [cytosol] -> AMP [cytosol] + Diphosphate [cytosol] + Tetradecanoyl-CoA (n-C14:0CoA) [cytosol] + H+ [cytosol]. fatty-acid-CoA ligase (tetradecanoate transport via vectoral Co-A coupling), encoded by EcDH1_1941 or EcDH1_1838.
- Tetradecanoyl-CoA (n-C14:0CoA) + H2O -> CoA + tetradecanoate (n-C14:0) + H+ in the cytosol. fatty-acid-CoA thioesterase (tetradecanoate) (EC 3.1.2.2), encoded by EcDH1_3157.
- H+ [periplasm] + CoA [cytosol] + tetradecenoate (n-C14:1) [periplasm] + ATP [cytosol] -> AMP [cytosol] + Tetradecenoyl-CoA (n-C14:1CoA) [cytosol] + Diphosphate [cytosol] + H+ [cytosol]. fatty-acid-CoA ligase (tetradecenoate transport via vectoral Co-A coupling), encoded by EcDH1_1941 or EcDH1_1838.
- H2O + Tetradecenoyl-CoA (n-C14:1CoA) -> CoA + tetradecenoate (n-C14:1) + H+ in the cytosol. fatty-acid-CoA thioesterase (tetradecenoate), encoded by EcDH1_3157.
- H+ [periplasm] + CoA [cytosol] + ATP [cytosol] + Hexadecanoate (n-C16:0) [periplasm] -> AMP [cytosol] + H+ [cytosol] + Diphosphate [cytosol] + Palmitoyl-CoA (n-C16:0CoA) [cytosol]. fatty-acid-CoA ligase (hexadecanoate transport via vectoral Co-A coupling), encoded by EcDH1_1941 or EcDH1_1838.
- H2O + Palmitoyl-CoA (n-C16:0CoA) -> Hexadecanoate (n-C16:0) + CoA + H+ in the cytosol. fatty-acid-CoA thioesterase (hexadecanoate) (EC 3.1.2.2, 3.1.2.22), encoded by EcDH1_3157.
- H+ [periplasm] + CoA [cytosol] + ATP [cytosol] + Hexadecenoate (n-C16:1) [periplasm] -> H+ [cytosol] + Diphosphate [cytosol] + AMP [cytosol] + Hexadecenoyl-CoA (n-C16:1CoA) [cytosol]. fatty-acid-CoA ligase (hexadecenoate transport via vectoral Co-A coupling), encoded by EcDH1_1838 or EcDH1_1941.
- H2O + Hexadecenoyl-CoA (n-C16:1CoA) -> Hexadecenoate (n-C16:1) + CoA + H+ in the cytosol. fatty-acid-CoA thioesterase (hexadecenoate), encoded by EcDH1_3157.
- H+ [periplasm] + CoA [cytosol] + octadecanoate (n-C18:0) [periplasm] + ATP [cytosol] -> AMP [cytosol] + Diphosphate [cytosol] + H+ [cytosol] + Stearoyl-CoA (n-C18:0CoA) [cytosol]. fatty-acid-CoA ligase (octadecanoate transport via vectoral Co-A coupling), encoded by EcDH1_1941 or EcDH1_1838.
- H2O + Stearoyl-CoA (n-C18:0CoA) -> CoA + octadecanoate (n-C18:0) + H+ in the cytosol. fatty-acid-CoA thioesterase (octadecanoate) (EC 3.1.2.2), encoded by EcDH1_3157.
- H+ [periplasm] + CoA [cytosol] + ATP [cytosol] + octadecenoate (n-C18:1) [periplasm] -> AMP [cytosol] + Octadecenoyl-CoA (n-C18:1CoA) [cytosol] + Diphosphate [cytosol] + H+ [cytosol]. fatty-acid-CoA ligase (octadecenoate transport via vectoral Co-A coupling), encoded by EcDH1_1838 or EcDH1_1941.
- Octadecenoyl-CoA (n-C18:1CoA) + H2O -> octadecenoate (n-C18:1) + CoA + H+ in the cytosol. fatty-acid-CoA thioesterase (octadecenoate), encoded by EcDH1_3157.
- H+ [periplasm] + CoA [cytosol] + ATP [cytosol] + Hexanoate (n-C6:0) [periplasm] -> H+ [cytosol] + AMP [cytosol] + Diphosphate [cytosol] + Hexanoyl-CoA (n-C6:0CoA) [cytosol]. fatty-acid-CoA ligase (hexanoate transport via vectoral Co-A coupling), encoded by EcDH1_1838 or EcDH1_1941.
- Hexanoyl-CoA (n-C6:0CoA) + H2O -> CoA + Hexanoate (n-C6:0) + H+ in the cytosol. fatty-acid-CoA thioesterase (hexanoate), encoded by EcDH1_3157.
- octanoate (n-C8:0) [periplasm] + H+ [periplasm] + CoA [cytosol] + ATP [cytosol] -> AMP [cytosol] + Diphosphate [cytosol] + Octanoyl-CoA (n-C8:0CoA) [cytosol] + H+ [cytosol]. fatty-acid-CoA ligase (octanoate transport via vectoral Co-A coupling), encoded by EcDH1_1838 or EcDH1_1941.
- Octanoyl-CoA (n-C8:0CoA) + H2O -> CoA + octanoate (n-C8:0) + H+ in the cytosol. fatty-acid-CoA thioesterase (octanoate), encoded by EcDH1_3157.
- D-Glucosamine 1-phosphate + Acetyl-CoA -> CoA + N-Acetyl-D-glucosamine 1-phosphate + H+ in the cytosol. glucosamine-1-phosphate N-acetyltransferase (EC 2.3.1.157, 2.3.1.4), encoded by EcDH1_4237.
- N-Acetyl-D-glucosamine 1-phosphate + UTP + H+ -> UDP-N-acetyl-D-glucosamine + Diphosphate in the cytosol. UDP-N-acetylglucosamine diphosphorylase (EC 2.7.7.23), encoded by EcDH1_4237.
- Undecaprenyl phosphate + UDP-N-acetyl-D-glucosamine -> Undecaprenyl diphospho N-acetyl-glucosamine + UMP in the cytosol. UDP-N-acetylglucosamine:undecaprenylphosphate N-acetylglucosamine -1-phosphate transferase, encoded by EcDH1_4192.
- Undecaprenyl diphospho N-acetyl-glucosamine + UDP-N-acetyl-D-mannosaminouronate -> UDP + Undecaprenyl-diphospho-N-acetylglucosamine-N-acetylmannosaminuronate + H+ in the cytosol. UDP-N-acetyl-D-mannosaminuronic acid transferase (EC 2.4.1.180), encoded by EcDH1_4181.
- Undecaprenyl-diphospho-N-acetylglucosamine-N-acetylmannosaminuronate + dTDP-4-acetamido-4,6-dideoxy-D-galactose -> dTDP + Undecaprenyl-diphospho N-acetylglucosamine-N-acetylmannosaminuronate-N-acetamido-4,6-dideoxy-D-galactose + H+ in the cytosol. dTDP-N-4-acetamido-4,6-dideoxy-D-galactose transferase (EC 2.4.1.325), encoded by EcDH1_4183.
- UDP-N-acetyl-D-glucosamine <-> UDP-N-acetyl-D-mannosamine in the cytosol. UDP-N-acetylglucosamine 2-epimerase (EC 5.1.3.14), encoded by EcDH1_4190.
- UDP-N-acetyl-D-mannosamine + 2 NAD+ + H2O -> 2 NADH + UDP-N-acetyl-D-mannosaminouronate + 3 H+ in the cytosol. UDP-N-acetyl-D-mannosamine oxidoreductase (EC 1.1.1.336), encoded by EcDH1_4189.
- UDP-N-acetyl-D-glucosamine + Phosphoenolpyruvate -> Phosphate + UDP-N-acetyl-3-O-(1-carboxyvinyl)-D-glucosamine in the cytosol. UDP-N-acetylglucosamine 1-carboxyvinyltransferase (EC 2.5.1.7), encoded by EcDH1_0518.
- UDP-N-acetyl-3-O-(1-carboxyvinyl)-D-glucosamine + NADPH + H+ -> NADP+ + UDP-N-acetylmuramate in the cytosol. UDP-N-acetylenolpyruvoylglucosamine reductase (EC 1.3.1.98), encoded by EcDH1_4018.
- UDP-N-acetylmuramate + L-Alanine + ATP -> Phosphate + UDP-N-acetylmuramoyl-L-alanine + H+ + ADP in the cytosol. UDP-N-acetylmuramoyl-L-alanine synthetase (EC 6.3.2.8), encoded by EcDH1_3509.
- UDP-N-acetylmuramoyl-L-alanine + D-Glutamate + ATP -> H+ + Phosphate + UDP-N-acetylmuramoyl-L-alanyl-D-glutamate + ADP in the cytosol. UDP-N-acetylmuramoyl-L-alanyl-D-glutamate synthetase (EC 6.3.2.9), encoded by EcDH1_3512.
- meso-2,6-Diaminoheptanedioate + ATP + UDP-N-acetylmuramoyl-L-alanyl-D-glutamate -> UDP-N-acetylmuramoyl-L-alanyl-D-gamma-glutamyl-meso-2,6-diaminopimelate + Phosphate + ADP + H+ in the cytosol. UDP-N-acetylmuramoyl-L-alanyl-D-glutamyl-meso-2,6-diaminopimelate synthetase (EC 6.3.2.13), encoded by EcDH1_3515.
- D-Glucose 1-phosphate + dTTP + H+ -> Diphosphate + dTDPglucose in the cytosol. glucose-1-phosphate thymidylyltransferase (EC 2.7.7.24), encoded by EcDH1_1618 or EcDH1_4187.
- dTDPglucose -> H2O + dTDP-4-dehydro-6-deoxy-D-glucose in the cytosol. dTDPglucose 4,6-dehydratase (EC 4.2.1.46), encoded by EcDH1_4188 or EcDH1_1616.
- L-Glutamate + dTDP-4-dehydro-6-deoxy-D-glucose -> 2-Oxoglutarate + dTDP-4-amino-4,6-dideoxy-D-galactose in the cytosol. dTDP-4-amino-4,6-dideoxy-D-glucose transaminase (EC 2.6.1.59), encoded by EcDH1_4185.
- Acetyl-CoA + dTDP-4-amino-4,6-dideoxy-D-galactose -> CoA + dTDP-4-acetamido-4,6-dideoxy-D-galactose + H+ in the cytosol. dTDP-4-amino-4,6-dideoxy-D-glucose acetyltransferase (EC 2.3.1.210), encoded by EcDH1_4186.
- D-Glucose 1-phosphate + H+ + UTP -> UDPglucose + Diphosphate in the cytosol. UTP-glucose-1-phosphate uridylyltransferase (irreversible) (EC 2.7.7.64, 2.7.7.9), encoded by EcDH1_2413.
- UDPglucose + 2 NAD+ + H2O -> 2 NADH + UDP-D-glucuronate + 3 H+ in the cytosol. UDPglucose 6-dehydrogenase (EC 1.1.1.22), encoded by EcDH1_1629.
- L-Glutamine + D-Fructose 6-phosphate -> L-Glutamate + D-Glucosamine 6-phosphate in the cytosol. glutamine-fructose-6-phosphate transaminase (EC 2.6.1.16), encoded by EcDH1_4238.
- D-Glucosamine 1-phosphate <-> D-Glucosamine 6-phosphate in the cytosol. phosphoglucosamine mutase (EC 5.4.2.10), encoded by EcDH1_0531.
- D-Glutamate <-> L-Glutamate in the cytosol. glutamate racemase (EC 5.1.1.3), encoded by EcDH1_4019.
- H2O + 1D-myo-Inositol 1-phosphate -> Phosphate + myo-Inositol in the cytosol. myo-inositol 1-phosphatase (EC 3.1.3.25), encoded by EcDH1_1135.
- dTDP-4-dehydro-6-deoxy-L-mannose + NADPH + H+ -> NADP+ + dTDP-L-rhamnose in the cytosol. dTDP-4-dehydrorhamnose reductase (EC 1.1.1.133), encoded by EcDH1_1617.
- Undecaprenyl diphosphate + H2O -> Phosphate + Undecaprenyl phosphate + H+ in the cytosol. undecaprenyl-diphosphatase, encoded by EcDH1_2801 or EcDH1_2369 or EcDH1_0643.
- Undecaprenyl phosphate + uridine 5''-diphospho-{beta}-4-deoxy-4-amino-L-arabinose -> UDP + undecaprenyl phosphate-4-amino-4-deoxy-L-arabinose in the cytosol. Undecaprenyl phosphate 4-amino-4-deoxy L-arabinose synthase, encoded by EcDH1_1404.
- Undecaprenyl diphosphate + H2O -> Phosphate + H+ + Undecaprenyl phosphate in the periplasm. undecaprenyl-diphosphatase (periplasm), encoded by EcDH1_2369 or EcDH1_0643 or EcDH1_2801.
- UDPgalactose -> UDP-D-galacto-1,4-furanose in the cytosol. UDPgalactopyranose mutase (EC 5.4.99.9), encoded by EcDH1_1621.
- GDP-4-dehydro-6-deoxy-D-mannose -> GDP-4-oxo-L-fucose in the cytosol. GDP-4-dehydro-6-deoxy-D-mannose epimerase (EC 5), encoded by EcDH1_1605.
- NADPH + H+ + GDP-4-oxo-L-fucose -> NADP+ + GDP-L-fucose in the cytosol. GDP-4-oxo-L-fucose reductase (EC 1.1.1.271), encoded by EcDH1_1605.
- H2O + GDP-D-mannose -> GDP + D-Mannose + H+ in the cytosol. GDP-mannose mannosyl hydrolase, encoded by EcDH1_1606.
- H2O + GDP-D-mannose -> GMP + D-Mannose 1-phosphate + 2 H+ in the cytosol. GDP-mannose phyrophosphatase (EC 3.6.1.-, 3.6.1.21), encoded by EcDH1_1203.
- GDP + D-Mannose 1-phosphate + H+ -> Phosphate + GDP-D-mannose in the cytosol. mannose-1-phosphate guanylyltransferase (GDP) (EC 2.7.7.22), encoded by EcDH1_1608.
- GDP-D-mannose -> H2O + GDP-4-dehydro-6-deoxy-D-mannose in the cytosol. GDP-D-mannose dehydratase (EC 4.2.1.47), encoded by EcDH1_1604.

Subsystem: Cell Envelope Biosynthesis